One subsystem of AGORA2 Escherichia coli O104 H4 str 11 02281, a genome-scale metabolic model of Escherichia coli O104 H4 str 11 02281, version 2.01: 132 reactions and 11 genes.

1. 10-methyl-trans-undec-2-enoyl-ACPNAD+ oxidoreductase (A-specific), EC 1.3.1.9
   10-methyl-trans-undec-2-enoyl-ACP + proton + Nicotinamide adenine dinucleotide - reduced → 10-methyl-undecanoyl-ACP + Nicotinamide adenine dinucleotide  (cytosol)
   Genes: BAE61_RS10155

2. 10-methyl-undecanoyl-ACPmalonyl-[acyl-carrier-protein] C-acyltransferase (decarboxylating), EC 2.3.1.41
   10-methyl-undecanoyl-ACP + proton + Malonyl-[acyl-carrier protein] → 12-methyl-3-oxo-tridecanoyl-ACP + acyl carrier protein + Carbon dioxide  (cytosol)
   Genes: BAE61_RS00660 and BAE61_RS00680

3. 12-methyl-3-oxo-tridecanoyl-ACPNADP+ oxidoreductase, EC 1.1.1.100
   12-methyl-3-oxo-tridecanoyl-ACP + proton + Nicotinamide adenine dinucleotide phosphate - reduced ⇌ 12-methyl-3-hydroxy-tridecanoyl-ACP + Nicotinamide adenine dinucleotide phosphate  (cytosol)
   Genes: BAE61_RS00670

4. Fatty-acyl-ACP synthase (n-C14:0ACP), reversed
   acyl carrier protein + Carbon dioxide + Water + Myristoyl-ACP (n-C14:0ACP) + 2 Nicotinamide adenine dinucleotide phosphate → Dodecanoyl-ACP (n-C12:0ACP) + 3 proton + Malonyl-[acyl-carrier protein] + 2 Nicotinamide adenine dinucleotide phosphate - reduced  (cytosol)

5. 3-oxoacyl-[acyl-carrier-protein] synthase (n-C14:0), EC 2.3.1.41
   Dodecanoyl-ACP (n-C12:0ACP) + proton + Malonyl-[acyl-carrier protein] → 3-Oxotetradecanoyl-[acyl-carrier protein] + acyl carrier protein + Carbon dioxide  (cytosol)
   Genes: (BAE61_RS00680 and BAE61_RS00660) or BAE61_RS27295

6. 3-oxoacyl-[acyl-carrier-protein] reductase (n-C14:0), EC 1.1.1.100
   3-Oxotetradecanoyl-[acyl-carrier protein] + proton + Nicotinamide adenine dinucleotide phosphate - reduced ⇌ (R)-3-Hydroxytetradecanoyl-[acyl-carrier protein] + Nicotinamide adenine dinucleotide phosphate  (cytosol)
   Genes: BAE61_RS00670

7. 3-hydroxyacyl-[acyl-carrier-protein] dehydratase (n-C14:0), EC 4.2.1.59
   (R)-3-Hydroxytetradecanoyl-[acyl-carrier protein] → Water + trans-Tetradec-2-enoyl-[acyl-carrier protein]  (cytosol)

8. enoyl-[acyl-carrier-protein] reductase (NADH) (n-C14:0), EC 1.3.1.9
   proton + Nicotinamide adenine dinucleotide - reduced + trans-Tetradec-2-enoyl-[acyl-carrier protein] → Myristoyl-ACP (n-C14:0ACP) + Nicotinamide adenine dinucleotide  (cytosol)
   Genes: BAE61_RS10155

9. 3-oxoacyl-[acyl-carrier-protein] synthase (n-C16:0), EC 2.3.1.41
   proton + Malonyl-[acyl-carrier protein] + Myristoyl-ACP (n-C14:0ACP) → 3-Oxohexadecanoyl-[acyl-carrier protein] + acyl carrier protein + Carbon dioxide  (cytosol)
   Genes: (BAE61_RS00660 and BAE61_RS00680) or BAE61_RS27295

10. 3-oxoacyl-[acyl-carrier-protein] reductase (n-C16:0), EC 1.1.1.100
   3-Oxohexadecanoyl-[acyl-carrier protein] + proton + Nicotinamide adenine dinucleotide phosphate - reduced ⇌ R-3-hydroxypalmitoyl-[acyl-carrier protein] + Nicotinamide adenine dinucleotide phosphate  (cytosol)
   Genes: BAE61_RS00670

11. 3-hydroxyacyl-[acyl-carrier-protein] dehydratase (n-C16:0), EC 4.2.1.59
   R-3-hydroxypalmitoyl-[acyl-carrier protein] → Water + trans-Hexadec-2-enoyl-[acyl-carrier protein]  (cytosol)

12. enoyl-[acyl-carrier-protein] reductase (NADH) (n-C16:0), EC 1.3.1.9
   proton + Nicotinamide adenine dinucleotide - reduced + trans-Hexadec-2-enoyl-[acyl-carrier protein] → Nicotinamide adenine dinucleotide + Palmitoyl-ACP (n-C16:0ACP)  (cytosol)
   Genes: BAE61_RS10155

13. 3-oxoacyl-[acyl-carrier-protein] synthase (n-C18:0), EC 2.3.1.41
   proton + Malonyl-[acyl-carrier protein] + Palmitoyl-ACP (n-C16:0ACP) → 3-Oxooctadecanoyl-[acyl-carrier protein] + acyl carrier protein + Carbon dioxide  (cytosol)
   Genes: BAE61_RS00660 and BAE61_RS00680

14. 3-oxoacyl-[acyl-carrier-protein] reductase (n-C18:0), EC 1.1.1.100
   3-Oxooctadecanoyl-[acyl-carrier protein] + proton + Nicotinamide adenine dinucleotide phosphate - reduced ⇌ (R)-3-Hydroxyoctadecanoyl-[acyl-carrier protein] + Nicotinamide adenine dinucleotide phosphate  (cytosol)
   Genes: BAE61_RS00670

15. 3-hydroxyacyl-[acyl-carrier-protein] dehydratase (n-C18:0), EC 4.2.1.59
   (R)-3-Hydroxyoctadecanoyl-[acyl-carrier protein] → Water + trans-octadec-2-enoyl-[acyl-carrier protein]  (cytosol)

16. enoyl-[acyl-carrier-protein] reductase (NADH) (n-C18:0), EC 1.3.1.9
   proton + Nicotinamide adenine dinucleotide - reduced + trans-octadec-2-enoyl-[acyl-carrier protein] → Nicotinamide adenine dinucleotide + Octadecanoyl-ACP (n-C18:0ACP)  (cytosol)
   Genes: BAE61_RS10155

17. 3-oxoacyl-[acyl-carrier-protein] synthase (n-C10:0), EC 2.3.1.41
   proton + Malonyl-[acyl-carrier protein] + Octanoyl-ACP (n-C8:0ACP) → 3-Oxodecanoyl-[acyl-carrier protein] + acyl carrier protein + Carbon dioxide  (cytosol)
   Genes: (BAE61_RS00660 and BAE61_RS00680) or BAE61_RS27295

18. 3-oxoacyl-[acyl-carrier-protein] reductase (n-C10:0), EC 1.1.1.100
   3-Oxodecanoyl-[acyl-carrier protein] + proton + Nicotinamide adenine dinucleotide phosphate - reduced ⇌ (R)-3-Hydroxydecanoyl-[acyl-carrier protein] + Nicotinamide adenine dinucleotide phosphate  (cytosol)
   Genes: BAE61_RS00670

19. 3-hydroxyacyl-[acyl-carrier-protein] dehydratase (n-C10:0), EC 4.2.1.59
   (R)-3-Hydroxydecanoyl-[acyl-carrier protein] → Water + trans-Dec-2-enoyl-[acyl-carrier protein]  (cytosol)

20. enoyl-[acyl-carrier-protein] reductase (NADH) (n-C10:0), EC 1.3.1.9
   proton + Nicotinamide adenine dinucleotide - reduced + trans-Dec-2-enoyl-[acyl-carrier protein] → Decanoyl-ACP (n-C10:0ACP) + Nicotinamide adenine dinucleotide  (cytosol)
   Genes: BAE61_RS10155

21. 3-oxoacyl-[acyl-carrier-protein] synthase (n-C12:0), EC 2.3.1.41
   Decanoyl-ACP (n-C10:0ACP) + proton + Malonyl-[acyl-carrier protein] → 3-Oxododecanoyl-[acyl-carrier protein] + acyl carrier protein + Carbon dioxide  (cytosol)
   Genes: (BAE61_RS00680 and BAE61_RS00660) or BAE61_RS27295

22. 3-oxoacyl-[acyl-carrier-protein] reductase (n-C12:0), EC 1.1.1.100
   3-Oxododecanoyl-[acyl-carrier protein] + proton + Nicotinamide adenine dinucleotide phosphate - reduced ⇌ (R)-3-Hydroxydodecanoyl-[acyl-carrier protein] + Nicotinamide adenine dinucleotide phosphate  (cytosol)
   Genes: BAE61_RS00670

23. 3-hydroxyacyl-[acyl-carrier-protein] dehydratase (n-C12:0), EC 4.2.1.59
   (R)-3-Hydroxydodecanoyl-[acyl-carrier protein] → Water + trans-Dodec-2-enoyl-[acyl-carrier protein]  (cytosol)

24. enoyl-[acyl-carrier-protein] reductase (NADH) (n-C12:0), EC 1.3.1.9
   proton + Nicotinamide adenine dinucleotide - reduced + trans-Dodec-2-enoyl-[acyl-carrier protein] → Dodecanoyl-ACP (n-C12:0ACP) + Nicotinamide adenine dinucleotide  (cytosol)
   Genes: BAE61_RS10155

25. 10-methyl-dodecanoyl-ACPmalonyl-[acyl-carrier-protein] C-acyltransferase (decarboxylating), EC 2.3.1.41
   10-methyl-dodecanoyl-ACP + proton + Malonyl-[acyl-carrier protein] → 12-methyl-3-oxo-tetra-decanoyl-ACP + acyl carrier protein + Carbon dioxide  (cytosol)
   Genes: BAE61_RS00660 and BAE61_RS00680

26. 12-methyl-3-oxo-tetra-decanoyl-ACPNADP+ oxidoreductase, EC 1.1.1.100
   12-methyl-3-oxo-tetra-decanoyl-ACP + proton + Nicotinamide adenine dinucleotide phosphate - reduced ⇌ 12-methyl-3-hydroxy-tetra-decanoyl-ACP + Nicotinamide adenine dinucleotide phosphate  (cytosol)
   Genes: BAE61_RS00670

27. 12-methyl-3-hydroxy-tetra-decanoyl-ACP hydro-lyase, EC 4.2.1.59
   12-methyl-3-hydroxy-tetra-decanoyl-ACP → 12-methyl-trans-tetra-dec-2-enoyl-ACP + Water  (cytosol)

28. 12-methyl-trans-tetra-dec-2-enoyl-ACPNAD+ oxidoreductase (A-specific), EC 1.3.1.9
   12-methyl-trans-tetra-dec-2-enoyl-ACP + proton + Nicotinamide adenine dinucleotide - reduced → 12-methyl-tetra-decanoyl-ACP + Nicotinamide adenine dinucleotide  (cytosol)
   Genes: BAE61_RS10155

29. 12-methyl-tetra-decanoyl-ACPmalonyl-[acyl-carrier-protein] C-acyltransferase (decarboxylating), EC 2.3.1.41
   12-methyl-tetra-decanoyl-ACP + proton + Malonyl-[acyl-carrier protein] → 14-methyl-3-oxo-hexa-decanoyl-ACP + acyl carrier protein + Carbon dioxide  (cytosol)
   Genes: BAE61_RS00680 and BAE61_RS00660

30. 14-methyl-3-oxo-hexa-decanoyl-ACPNADP+ oxidoreductase, EC 1.1.1.100
   14-methyl-3-oxo-hexa-decanoyl-ACP + proton + Nicotinamide adenine dinucleotide phosphate - reduced ⇌ 14-methyl-3-hydroxy-hexa-decanoyl-ACP + Nicotinamide adenine dinucleotide phosphate  (cytosol)
   Genes: BAE61_RS00670

31. 14-methyl-3-hydroxy-hexa-decanoyl-ACP hydro-lyase, EC 4.2.1.59
   14-methyl-3-hydroxy-hexa-decanoyl-ACP → 14-methyl-trans-hexa-dec-2-enoyl-ACP + Water  (cytosol)

32. 14-methyl-trans-hexa-dec-2-enoyl-ACPNAD+ oxidoreductase (A-specific), EC 1.3.1.9
   14-methyl-trans-hexa-dec-2-enoyl-ACP + proton + Nicotinamide adenine dinucleotide - reduced → 14-methyl-hexa-decanoyl-ACP + Nicotinamide adenine dinucleotide  (cytosol)
   Genes: BAE61_RS10155

33. 11-methyl-dodecanoyl-ACPmalonyl-[acyl-carrier-protein] C-acyltransferase (decarboxylating), EC 2.3.1.41
   11-methyl-dodecanoyl-ACP + proton + Malonyl-[acyl-carrier protein] → 13-methyl-3-oxo-tetra-decanoyl-ACP + acyl carrier protein + Carbon dioxide  (cytosol)
   Genes: BAE61_RS00660 and BAE61_RS00680

34. 13-methyl-3-oxo-tetra-decanoyl-ACPNADP+ oxidoreductase, EC 1.1.1.100
   13-methyl-3-oxo-tetra-decanoyl-ACP + proton + Nicotinamide adenine dinucleotide phosphate - reduced ⇌ 13-methyl-3-hydroxy-tetra-decanoyl-ACP + Nicotinamide adenine dinucleotide phosphate  (cytosol)
   Genes: BAE61_RS00670

35. 13-methyl-3-hydroxy-tetra-decanoyl-ACP hydro-lyase, EC 4.2.1.59
   13-methyl-3-hydroxy-tetra-decanoyl-ACP → 13-methyl-trans-tetra-dec-2-enoyl-ACP + Water  (cytosol)

36. 13-methyl-trans-tetra-dec-2-enoyl-ACPNAD+ oxidoreductase (A-specific), EC 1.3.1.9
   13-methyl-trans-tetra-dec-2-enoyl-ACP + proton + Nicotinamide adenine dinucleotide - reduced → 13-methyl-tetra-decanoyl-ACP + Nicotinamide adenine dinucleotide  (cytosol)
   Genes: BAE61_RS10155

37. 13-methyl-tetra-decanoyl-ACPmalonyl-[acyl-carrier-protein] C-acyltransferase (decarboxylating), EC 2.3.1.41
   13-methyl-tetra-decanoyl-ACP + proton + Malonyl-[acyl-carrier protein] → 15-methyl-3-oxo-hexa-decanoyl-ACP + acyl carrier protein + Carbon dioxide  (cytosol)
   Genes: BAE61_RS00660 and BAE61_RS00680

38. 15-methyl-3-oxo-hexa-decanoyl-ACPNADP+ oxidoreductase, EC 1.1.1.100
   15-methyl-3-oxo-hexa-decanoyl-ACP + proton + Nicotinamide adenine dinucleotide phosphate - reduced ⇌ 15-methyl-3-hydroxy-hexa-decanoyl-ACP + Nicotinamide adenine dinucleotide phosphate  (cytosol)
   Genes: BAE61_RS00670

39. 15-methyl-3-hydroxy-hexa-decanoyl-ACP hydro-lyase, EC 4.2.1.59
   15-methyl-3-hydroxy-hexa-decanoyl-ACP → 15-methyl-trans-hexa-dec-2-enoyl-ACP + Water  (cytosol)

40. 15-methyl-trans-hexa-dec-2-enoyl-ACPNAD+ oxidoreductase (A-specific), EC 1.3.1.9
   15-methyl-trans-hexa-dec-2-enoyl-ACP + proton + Nicotinamide adenine dinucleotide - reduced → 15-methyl-hexa-decanoyl-ACP + Nicotinamide adenine dinucleotide  (cytosol)
   Genes: BAE61_RS10155

41. 12-methyl-tridecanoyl-ACPmalonyl-[acyl-carrier-protein] C-acyltransferase (decarboxylating), EC 2.3.1.41
   12-methyl-tridecanoyl-ACP + proton + Malonyl-[acyl-carrier protein] → 14-methyl-3-oxo-pentadecanoyl-ACP + acyl carrier protein + Carbon dioxide  (cytosol)
   Genes: BAE61_RS00680 and BAE61_RS00660

42. 14-methyl-3-oxo-pentadecanoyl-ACPNADP+ oxidoreductase, EC 1.1.1.100
   14-methyl-3-oxo-pentadecanoyl-ACP + proton + Nicotinamide adenine dinucleotide phosphate - reduced ⇌ 14-methyl-3-hydroxy-pentadecanoyl-ACP + Nicotinamide adenine dinucleotide phosphate  (cytosol)
   Genes: BAE61_RS00670

43. 2-methylpropionyl-ACPmalonyl-[acyl-carrier-protein] C-acyltransferase (decarboxylating), EC 2.3.1.41
   2-methylpropionyl-ACP,isobutyryl-ACP + proton + Malonyl-[acyl-carrier protein] → 4-methyl-3-oxo-pentanoyl-ACP + acyl carrier protein + Carbon dioxide  (cytosol)
   Genes: BAE61_RS00680 and BAE61_RS00660

44. 4-methyl-3-oxo-pentanoyl-ACPNADP+ oxidoreductase, EC 1.1.1.100
   4-methyl-3-oxo-pentanoyl-ACP + proton + Nicotinamide adenine dinucleotide phosphate - reduced ⇌ 4-methyl-3-hydroxy-pentanoyl-ACP + Nicotinamide adenine dinucleotide phosphate  (cytosol)
   Genes: BAE61_RS00670

45. 3-methylbutanoyl-ACPmalonyl-[acyl-carrier-protein] C-acyltransferase (decarboxylating), EC 2.3.1.41
   3-methylbutanoyl-ACP,isovaleryl-ACP + proton + Malonyl-[acyl-carrier protein] → 5-methyl-3-oxo-hexanoyl-ACP + acyl carrier protein + Carbon dioxide  (cytosol)
   Genes: BAE61_RS00660 and BAE61_RS00680

46. 5-methyl-3-oxo-hexanoyl-ACPNADP+ oxidoreductase, EC 1.1.1.100
   5-methyl-3-oxo-hexanoyl-ACP + proton + Nicotinamide adenine dinucleotide phosphate - reduced ⇌ 5-methyl-3-hydroxy-hexanoyl-ACP + Nicotinamide adenine dinucleotide phosphate  (cytosol)
   Genes: BAE61_RS00670

47. 5-methyl-3-hydroxy-hexanoyl-ACP hydro-lyase, EC 4.2.1.59
   5-methyl-3-hydroxy-hexanoyl-ACP → 5-methyl-trans-hex-2-enoyl-ACP + Water  (cytosol)

48. 5-methyl-trans-hex-2-enoyl-ACPNAD+ oxidoreductase (A-specific), EC 1.3.1.9
   5-methyl-trans-hex-2-enoyl-ACP + proton + Nicotinamide adenine dinucleotide - reduced → 5-methyl-hexanoyl-ACP + Nicotinamide adenine dinucleotide  (cytosol)
   Genes: BAE61_RS10155

49. 5-methyl-hexanoyl-ACPmalonyl-[acyl-carrier-protein] C-acyltransferase (decarboxylating), EC 2.3.1.41
   5-methyl-hexanoyl-ACP + proton + Malonyl-[acyl-carrier protein] → 7-methyl-3-oxo-octanoyl-ACP + acyl carrier protein + Carbon dioxide  (cytosol)
   Genes: BAE61_RS00680 and BAE61_RS00660

50. 7-methyl-3-oxo-octanoyl-ACPNADP+ oxidoreductase, EC 1.1.1.100
   7-methyl-3-oxo-octanoyl-ACP + proton + Nicotinamide adenine dinucleotide phosphate - reduced ⇌ 7-methyl-3-hydroxy-octanoyl-ACP + Nicotinamide adenine dinucleotide phosphate  (cytosol)
   Genes: BAE61_RS00670

51. 7-methyl-3-hydroxy-octanoyl-ACP hydro-lyase, EC 4.2.1.59
   7-methyl-3-hydroxy-octanoyl-ACP → 7-methyl-trans-oct-2-enoyl-ACP + Water  (cytosol)

52. 7-methyl-trans-oct-2-enoyl-ACPNAD+ oxidoreductase (A-specific), EC 1.3.1.9
   7-methyl-trans-oct-2-enoyl-ACP + proton + Nicotinamide adenine dinucleotide - reduced → 7-methyl-octanoyl-ACP + Nicotinamide adenine dinucleotide  (cytosol)
   Genes: BAE61_RS10155

53. 7-methyl-octanoyl-ACPmalonyl-[acyl-carrier-protein] C-acyltransferase (decarboxylating), EC 2.3.1.41
   7-methyl-octanoyl-ACP + proton + Malonyl-[acyl-carrier protein] → 9-methyl-3-oxo-decanoyl-ACP + acyl carrier protein + Carbon dioxide  (cytosol)
   Genes: BAE61_RS00680 and BAE61_RS00660

54. 9-methyl-3-oxo-decanoyl-ACPNADP+ oxidoreductase, EC 1.1.1.100
   9-methyl-3-oxo-decanoyl-ACP + proton + Nicotinamide adenine dinucleotide phosphate - reduced ⇌ 9-methyl-3-hydroxy-decanoyl-ACP + Nicotinamide adenine dinucleotide phosphate  (cytosol)
   Genes: BAE61_RS00670

55. 9-methyl-3-hydroxy-decanoyl-ACP hydro-lyase, EC 4.2.1.59
   9-methyl-3-hydroxy-decanoyl-ACP → 9-methyl-trans-dec-2-enoyl-ACP + Water  (cytosol)

56. 9-methyl-trans-dec-2-enoyl-ACPNAD+ oxidoreductase (A-specific), EC 1.3.1.9
   9-methyl-trans-dec-2-enoyl-ACP + proton + Nicotinamide adenine dinucleotide - reduced → 9-methyl-decanoyl-ACP + Nicotinamide adenine dinucleotide  (cytosol)
   Genes: BAE61_RS10155

57. 9-methyl-decanoyl-ACPmalonyl-[acyl-carrier-protein] C-acyltransferase (decarboxylating), EC 2.3.1.41
   9-methyl-decanoyl-ACP + proton + Malonyl-[acyl-carrier protein] → 11-methyl-3-oxo-dodecanoyl-ACP + acyl carrier protein + Carbon dioxide  (cytosol)
   Genes: BAE61_RS00680 and BAE61_RS00660

58. 11-methyl-3-oxo-dodecanoyl-ACPNADP+ oxidoreductase, EC 1.1.1.100
   11-methyl-3-oxo-dodecanoyl-ACP + proton + Nicotinamide adenine dinucleotide phosphate - reduced ⇌ 11-methyl-3-hydroxy-dodecanoyl-ACP + Nicotinamide adenine dinucleotide phosphate  (cytosol)
   Genes: BAE61_RS00670

59. 11-methyl-3-hydroxy-dodecanoyl-ACP hydro-lyase, EC 4.2.1.59
   11-methyl-3-hydroxy-dodecanoyl-ACP → 11-methyl-trans-dodec-2-enoyl-ACP + Water  (cytosol)

60. 11-methyl-trans-dodec-2-enoyl-ACPNAD+ oxidoreductase (A-specific), EC 1.3.1.9
   11-methyl-trans-dodec-2-enoyl-ACP + proton + Nicotinamide adenine dinucleotide - reduced → 11-methyl-dodecanoyl-ACP + Nicotinamide adenine dinucleotide  (cytosol)
   Genes: BAE61_RS10155

61. 4-methyl-3-oxo-hexanoyl-ACPmalonyl-[acyl-carrier-protein] C-acyltransferase (decarboxylating), EC 2.3.1.41
   2-methylbutanoyl-ACP,2-methylbutyryl-ACP + proton + Malonyl-[acyl-carrier protein] → 4-methyl-3-oxo-hexanoyl-ACP + acyl carrier protein + Carbon dioxide  (cytosol)
   Genes: BAE61_RS00660 and BAE61_RS00680

62. 4-methyl-3-oxo-hexanoyl-ACPNADP+ oxidoreductase, EC 1.1.1.100
   4-methyl-3-oxo-hexanoyl-ACP + proton + Nicotinamide adenine dinucleotide phosphate - reduced ⇌ 4-methyl-3-hydroxy-hexanoyl-ACP + Nicotinamide adenine dinucleotide phosphate  (cytosol)
   Genes: BAE61_RS00670

63. 4-methyl-3-hydroxy-hexanoyl-ACP hydro-lyase, EC 4.2.1.59
   4-methyl-3-hydroxy-hexanoyl-ACP → 4-methyl-trans-hex-2-enoyl-ACP + Water  (cytosol)

64. 4-methyl-trans-hex-2-enoyl-ACPNAD+ oxidoreductase (A-specific), EC 1.3.1.9
   4-methyl-trans-hex-2-enoyl-ACP + proton + Nicotinamide adenine dinucleotide - reduced → 4-methyl-hexanoyl-ACP + Nicotinamide adenine dinucleotide  (cytosol)
   Genes: BAE61_RS10155

65. 4-methyl-hexanoyl-ACPmalonyl-[acyl-carrier-protein] C-acyltransferase (decarboxylating), EC 2.3.1.41
   4-methyl-hexanoyl-ACP + proton + Malonyl-[acyl-carrier protein] → 6-methyl-3-oxo-octanoyl-ACP + acyl carrier protein + Carbon dioxide  (cytosol)
   Genes: BAE61_RS00660 and BAE61_RS00680

66. 6-methyl-3-oxo-octanoyl-ACPNADP+ oxidoreductase, EC 1.1.1.100
   6-methyl-3-oxo-octanoyl-ACP + proton + Nicotinamide adenine dinucleotide phosphate - reduced ⇌ 6-methyl-3-hydroxy-octanoyl-ACP + Nicotinamide adenine dinucleotide phosphate  (cytosol)
   Genes: BAE61_RS00670

67. 6-methyl-3-hydroxy-octanoyl-ACP hydro-lyase, EC 4.2.1.59
   6-methyl-3-hydroxy-octanoyl-ACP → 6-methyl-trans-oct-2-enoyl-ACP + Water  (cytosol)

68. 6-methyl-trans-oct-2-enoyl-ACPNAD+ oxidoreductase (A-specific), EC 1.3.1.9
   6-methyl-trans-oct-2-enoyl-ACP + proton + Nicotinamide adenine dinucleotide - reduced → 6-methyl-octanoyl-ACP + Nicotinamide adenine dinucleotide  (cytosol)
   Genes: BAE61_RS10155

69. 6-methyl-octanoyl-ACPmalonyl-[acyl-carrier-protein] C-acyltransferase (decarboxylating), EC 2.3.1.41
   6-methyl-octanoyl-ACP + proton + Malonyl-[acyl-carrier protein] → 8-methyl-3-oxo-decanoyl-ACP + acyl carrier protein + Carbon dioxide  (cytosol)
   Genes: BAE61_RS00660 and BAE61_RS00680

70. 8-methyl-3-oxo-decanoyl-ACPNADP+ oxidoreductase, EC 1.1.1.100
   8-methyl-3-oxo-decanoyl-ACP + proton + Nicotinamide adenine dinucleotide phosphate - reduced ⇌ 8-methyl-3-hydroxy-decanoyl-ACP + Nicotinamide adenine dinucleotide phosphate  (cytosol)
   Genes: BAE61_RS00670

71. 8-methyl-3-hydroxy-decanoyl-ACP hydro-lyase, EC 4.2.1.59
   8-methyl-3-hydroxy-decanoyl-ACP → 8-methyl-trans-dec-2-enoyl-ACP + Water  (cytosol)

72. 8-methyl-trans-dec-2-enoyl-ACPNAD+ oxidoreductase (A-specific), EC 1.3.1.9
   8-methyl-trans-dec-2-enoyl-ACP + proton + Nicotinamide adenine dinucleotide - reduced → 8-methyl-decanoyl-ACP + Nicotinamide adenine dinucleotide  (cytosol)
   Genes: BAE61_RS10155

73. 8-methyl-decanoyl-ACPmalonyl-[acyl-carrier-protein] C-acyltransferase (decarboxylating), EC 2.3.1.41
   8-methyl-decanoyl-ACP + proton + Malonyl-[acyl-carrier protein] → 10-methyl-3-oxo-dodecanoyl-ACP + acyl carrier protein + Carbon dioxide  (cytosol)
   Genes: BAE61_RS00680 and BAE61_RS00660

74. 10-methyl-3-oxo-dodecanoyl-ACPNADP+ oxidoreductase, EC 1.1.1.100
   10-methyl-3-oxo-dodecanoyl-ACP + proton + Nicotinamide adenine dinucleotide phosphate - reduced ⇌ 10-methyl-3-hydroxy-dodecanoyl-ACP + Nicotinamide adenine dinucleotide phosphate  (cytosol)
   Genes: BAE61_RS00670

75. 10-methyl-3-hydroxy-dodecanoyl-ACP hydro-lyase, EC 4.2.1.59
   10-methyl-3-hydroxy-dodecanoyl-ACP → 10-methyl-trans-dodec-2-enoyl-ACP + Water  (cytosol)

76. 10-methyl-trans-dodec-2-enoyl-ACPNAD+ oxidoreductase (A-specific), EC 1.3.1.9
   10-methyl-trans-dodec-2-enoyl-ACP + proton + Nicotinamide adenine dinucleotide - reduced → 10-methyl-dodecanoyl-ACP + Nicotinamide adenine dinucleotide  (cytosol)
   Genes: BAE61_RS10155

77. 4-methyl-pentanoyl-ACPmalonyl-[acyl-carrier-protein] C-acyltransferase (decarboxylating), EC 2.3.1.41
   4-methyl-pentanoyl-ACP + proton + Malonyl-[acyl-carrier protein] → 6-methyl-3-oxo-heptanoyl-ACP + acyl carrier protein + Carbon dioxide  (cytosol)
   Genes: BAE61_RS00660 and BAE61_RS00680

78. 6-methyl-3-oxo-heptanoyl-ACPNADP+ oxidoreductase, EC 1.1.1.100
   6-methyl-3-oxo-heptanoyl-ACP + proton + Nicotinamide adenine dinucleotide phosphate - reduced ⇌ 6-methyl-3-hydroxy-heptanoyl-ACP + Nicotinamide adenine dinucleotide phosphate  (cytosol)
   Genes: BAE61_RS00670

79. 3-oxoacyl-[acyl-carrier-protein] synthase (n-C6:0), EC 2.3.1.41
   Butyryl-ACP (n-C4:0ACP) + proton + Malonyl-[acyl-carrier protein] → 3-Oxohexanoyl-[acyl-carrier protein] + acyl carrier protein + Carbon dioxide  (cytosol)
   Genes: (BAE61_RS00680 and BAE61_RS00660) or BAE61_RS27295

80. 3-oxoacyl-[acyl-carrier-protein] reductase (n-C6:0), EC 1.1.1.100
   3-Oxohexanoyl-[acyl-carrier protein] + proton + Nicotinamide adenine dinucleotide phosphate - reduced ⇌ (R)-3-Hydroxyhexanoyl-[acyl-carrier protein] + Nicotinamide adenine dinucleotide phosphate  (cytosol)
   Genes: BAE61_RS00670

81. 3-hydroxyacyl-[acyl-carrier-protein] dehydratase (n-C6:0), EC 4.2.1.59
   (R)-3-Hydroxyhexanoyl-[acyl-carrier protein] → Water + trans-Hex-2-enoyl-[acyl-carrier protein]  (cytosol)

82. enoyl-[acyl-carrier-protein] reductase (NADH) (n-C6:0), EC 1.3.1.9
   proton + Nicotinamide adenine dinucleotide - reduced + trans-Hex-2-enoyl-[acyl-carrier protein] → Hexanoyl-ACP (n-C6:0ACP) + Nicotinamide adenine dinucleotide  (cytosol)
   Genes: BAE61_RS10155

83. 3-oxoacyl-[acyl-carrier-protein] synthase (n-C8:0), EC 2.3.1.41
   proton + Hexanoyl-ACP (n-C6:0ACP) + Malonyl-[acyl-carrier protein] → 3-Oxooctanoyl-[acyl-carrier protein] + acyl carrier protein + Carbon dioxide  (cytosol)
   Genes: (BAE61_RS00680 and BAE61_RS00660) or BAE61_RS27295

84. 3-oxoacyl-[acyl-carrier-protein] reductase (n-C8:0), EC 1.1.1.100
   3-Oxooctanoyl-[acyl-carrier protein] + proton + Nicotinamide adenine dinucleotide phosphate - reduced ⇌ (R)-3-Hydroxyoctanoyl-[acyl-carrier protein] + Nicotinamide adenine dinucleotide phosphate  (cytosol)
   Genes: BAE61_RS00670

85. 3-hydroxyacyl-[acyl-carrier-protein] dehydratase (n-C8:0), EC 4.2.1.59
   (R)-3-Hydroxyoctanoyl-[acyl-carrier protein] → Water + trans-Oct-2-enoyl-[acyl-carrier protein]  (cytosol)

86. enoyl-[acyl-carrier-protein] reductase (NADH) (n-C8:0), EC 1.3.1.9
   proton + Nicotinamide adenine dinucleotide - reduced + trans-Oct-2-enoyl-[acyl-carrier protein] → Nicotinamide adenine dinucleotide + Octanoyl-ACP (n-C8:0ACP)  (cytosol)
   Genes: BAE61_RS10155

87. 6-methyl-heptanoyl-ACPmalonyl-[acyl-carrier-protein] C-acyltransferase (decarboxylating), EC 2.3.1.41
   6-methyl-heptanoyl-ACP + proton + Malonyl-[acyl-carrier protein] → 8-methyl-3-oxo-nonanoyl-ACP + acyl carrier protein + Carbon dioxide  (cytosol)
   Genes: BAE61_RS00660 and BAE61_RS00680

88. 8-methyl-3-oxo-nonanoyl-ACPNADP+ oxidoreductase, EC 1.1.1.100
   8-methyl-3-oxo-nonanoyl-ACP + proton + Nicotinamide adenine dinucleotide phosphate - reduced ⇌ 8-methyl-3-hydroxy-nonanoyl-ACP + Nicotinamide adenine dinucleotide phosphate  (cytosol)
   Genes: BAE61_RS00670

89. 8-methyl-nonanoyl-ACPmalonyl-[acyl-carrier-protein] C-acyltransferase (decarboxylating), EC 2.3.1.41
   8-methyl-nonanoyl-ACP + proton + Malonyl-[acyl-carrier protein] → 10-methyl-3-oxo-undecanoyl-ACP + acyl carrier protein + Carbon dioxide  (cytosol)
   Genes: BAE61_RS00660 and BAE61_RS00680

90. 10-methyl-3-oxo-undecanoyl-ACPNADP+ oxidoreductase, EC 1.1.1.100
   10-methyl-3-oxo-undecanoyl-ACP + proton + Nicotinamide adenine dinucleotide phosphate - reduced ⇌ 10-methyl-3-hydroxy-undecanoyl-ACP + Nicotinamide adenine dinucleotide phosphate  (cytosol)
   Genes: BAE61_RS00670

91. beta-ketoacyl-ACP synthase, EC 2.3.1.41
   Acetyl-ACP + proton + Malonyl-[acyl-carrier protein] → acyl carrier protein + Acetoacetyl-ACP + Carbon dioxide  (cytosol)
   Genes: (BAE61_RS00660 and BAE61_RS00680) or BAE61_RS27295

92. 3-oxoacyl-[acyl-carrier-protein] reductase (n-C4:0), EC 1.1.1.100
   Acetoacetyl-ACP + proton + Nicotinamide adenine dinucleotide phosphate - reduced ⇌ (3R)-3-Hydroxyacyl-[acyl-carrier protein] + Nicotinamide adenine dinucleotide phosphate  (cytosol)
   Genes: BAE61_RS00670

93. 3-hydroxyacyl-[acyl-carrier-protein] dehydratase (n-C4:0), EC 4.2.1.59
   (3R)-3-Hydroxyacyl-[acyl-carrier protein] → But-2-enoyl-[acyl-carrier protein] + Water  (cytosol)

94. enoyl-[acyl-carrier-protein] reductase (NADH) (n-C4:0), EC 1.3.1.9
   But-2-enoyl-[acyl-carrier protein] + proton + Nicotinamide adenine dinucleotide - reduced → Butyryl-ACP (n-C4:0ACP) + Nicotinamide adenine dinucleotide  (cytosol)
   Genes: BAE61_RS10155

95. 12-methyl-trans-tridec-2-enoyl-ACPNAD+ oxidoreductase (A-specific), EC 1.3.1.9
   12-methyl-trans-tridec-2-enoyl-ACP + proton + Nicotinamide adenine dinucleotide - reduced → 12-methyl-tridecanoyl-ACP + Nicotinamide adenine dinucleotide  (cytosol)
   Genes: BAE61_RS10155

96. 14-methyl-trans-pentadec-2-enoyl-ACPNAD+ oxidoreductase (A-specific), EC 1.3.1.9
   14-methyl-trans-pentadec-2-enoyl-ACP + proton + Nicotinamide adenine dinucleotide - reduced → 14-methyl-pentadecanoyl-ACP + Nicotinamide adenine dinucleotide  (cytosol)
   Genes: BAE61_RS10155

97. 4-methyl-trans-pent-2-enoyl-ACPNAD+ oxidoreductase (A-specific), EC 1.3.1.9
   4-methyl-trans-pent-2-enoyl-ACP + proton + Nicotinamide adenine dinucleotide - reduced → 4-methyl-pentanoyl-ACP + Nicotinamide adenine dinucleotide  (cytosol)
   Genes: BAE61_RS10155

98. 6-methyl-trans-hept-2-enoyl-ACPNAD+ oxidoreductase (A-specific), EC 1.3.1.9
   6-methyl-trans-hept-2-enoyl-ACP + proton + Nicotinamide adenine dinucleotide - reduced → 6-methyl-heptanoyl-ACP + Nicotinamide adenine dinucleotide  (cytosol)
   Genes: BAE61_RS10155

99. 8-methyl-trans-non-2-enoyl-ACPNAD+ oxidoreductase (A-specific), EC 1.3.1.9
   8-methyl-trans-non-2-enoyl-ACP + proton + Nicotinamide adenine dinucleotide - reduced → 8-methyl-nonanoyl-ACP + Nicotinamide adenine dinucleotide  (cytosol)
   Genes: BAE61_RS10155

100. 3-hydroxyacyl-CoA dehydratase (3-hydroxyisobutyryl-CoA), EC 4.2.1.17
   2-Methylprop-2-enoyl-CoA + Water → (S)-3-Hydroxyisobutyryl-CoA  (cytosol)
   Genes: BAE61_RS13120 or BAE61_RS27385

101. 2-Methylprop-2-enoyl-CoA (2-Methylbut-2-enoyl-CoA), EC 4.2.1.17
   2-methylcrotonoyl-CoA(4-) + Water ⇌ (2S,3S)-3-hydroxy-2-methylbutanoyl-CoA(4-)  (cytosol)
   Genes: BAE61_RS13120 or BAE61_RS27385

102. 3-hydroxyacyl-CoA dehydrogenase (2-Methylacetoacetyl-CoA), EC 1.1.1.35
   (2S,3S)-3-hydroxy-2-methylbutanoyl-CoA(4-) + Nicotinamide adenine dinucleotide ⇌ 2-methylacetoacetyl-CoA(4-) + proton + Nicotinamide adenine dinucleotide - reduced  (cytosol)
   Genes: (unknown gene and (BAE61_RS27385 or BAE61_RS13120)) or (BAE61_RS13120 or BAE61_RS27385)

103. Fatty-Acid- Coenzyme A Ligase (Tetradecanoate), EC 6.2.1.3
   ATP + Coenzyme A + tetradecanoate (n-C14:0) → AMP + Diphosphate + Tetradecanoyl-CoA (n-C14:0CoA)  (cytosol)
   Genes: BAE61_RS23610 or WP_001295492.1

104. C160 Fatty Acid Activation, EC 6.2.1.3
   ATP + Coenzyme A + Hexadecanoate (n-C16:0) → AMP + Palmitoyl-CoA (n-C16:0CoA) + Diphosphate  (cytosol)
   Genes: BAE61_RS23610 or WP_001295492.1

105. Fatty-Acid- Coenzyme A Ligase (Hexadecenoate)
   ATP + Coenzyme A + Hexadecenoate (n-C16:1) ⇌ AMP + Hexadecenoyl-CoA (n-C16:1CoA) + Diphosphate  (cytosol)
   Genes: BAE61_RS23610 or WP_001295492.1

106. C180 Fatty Acid Activation, EC 6.2.1.3
   ATP + Coenzyme A + octadecanoate (n-C18:0) → AMP + Diphosphate + Stearoyl-CoA (n-C18:0CoA)  (cytosol)
   Genes: BAE61_RS23610 or WP_001295492.1

107. C181 Fatty Acid Activation, EC 6.2.1.3
   ATP + Coenzyme A + octadecenoate (n-C18:1) → AMP + Octadecenoyl-CoA (n-C18:1CoA) + Diphosphate  (cytosol)
   Genes: BAE61_RS23610 or WP_001295492.1

108. fatty-acid--CoA ligase (ANTEISO15), EC 6.2.1.3
   ATP + Coenzyme A + Fatty acid (Anteiso-C15:0) ⇌ fa4coa,Anteiso-C15:0 CoA Anteisopentadecanoyl-CoA + AMP + Diphosphate  (cytosol)
   Genes: BAE61_RS23610 or WP_001295492.1

109. fatty-acid--CoA ligase (ANTEISO17), EC 6.2.1.3
   ATP + Coenzyme A + Fatty acid (Anteiso-C17:0) ⇌ fa12coa,Anteiso-C17:0 CoA Anteisoheptadecanoyl-CoA + AMP + Diphosphate  (cytosol)
   Genes: BAE61_RS23610 or WP_001295492.1

110. fatty-acid--CoA ligase (ISO14), EC 6.2.1.3
   ATP + Coenzyme A + Fatty acid (Iso-C14:0) ⇌ AMP + fa1coa,Iso-C14:0 CoA Isotetradecanoyl-CoA + Diphosphate  (cytosol)
   Genes: WP_001295492.1 or BAE61_RS23610

111. fatty-acid--CoA ligase (ISO15), EC 6.2.1.3
   ATP + Coenzyme A + Fatty acid (Iso-C15:0) ⇌ AMP + fa3coa,Iso-C15:0 CoA Isopentadecanoyl-CoA + Diphosphate  (cytosol)
   Genes: BAE61_RS23610 or WP_001295492.1

112. fatty-acid--CoA ligase (ISO16), EC 6.2.1.3
   ATP + Coenzyme A + Fatty acid (iso-C16:0) ⇌ AMP + fa6coa,Iso-C16:0 CoA Isohexadecanoyl-CoA + Diphosphate  (cytosol)
   Genes: BAE61_RS23610 or WP_001295492.1

113. fatty-acid--CoA ligase (ISO17), EC 6.2.1.3
   ATP + Coenzyme A + Fatty acid (Iso-C17:0) ⇌ AMP + fa11coa, Iso-C17:0 CoA Isoheptadecanoyl-CoA + Diphosphate  (cytosol)
   Genes: WP_001295492.1 or BAE61_RS23610

114. 3-hydroxyacyl-CoA dehydrogenase (acetoacetyl-CoA), EC 1.1.1.35
   Acetoacetyl-CoA + proton + Nicotinamide adenine dinucleotide - reduced ⇌ (S)-3-hydroxybutanoyl-CoA(4-) + Nicotinamide adenine dinucleotide  (cytosol)
   Genes: (unknown gene and (BAE61_RS13120 or BAE61_RS27385)) or (BAE61_RS27385 or BAE61_RS13120)

115. 3-hydroxyacyl-CoA dehydratase (3-hydroxybutanoyl-CoA), EC 4.2.1.17
   (S)-3-hydroxybutanoyl-CoA(4-) ⇌ crotonoyl-CoA(4-) + Water  (cytosol)
   Genes: BAE61_RS27385 or BAE61_RS13120

116. 3-hydroxyacyl-CoA dehydrogenase (3-oxohexanoyl-CoA), EC 1.1.1.35
   3-Oxohexanoyl-CoA + proton + Nicotinamide adenine dinucleotide - reduced ⇌ (S)-3-Hydroxyhexanoyl-CoA + Nicotinamide adenine dinucleotide  (cytosol)
   Genes: ((BAE61_RS13120 or BAE61_RS27385) and unknown gene) or (BAE61_RS13120 or BAE61_RS27385)

117. 3-hydroxyacyl-CoA dehydrogenase (3-oxooctanoyl-CoA), EC 1.1.1.35
   3-Oxooctanoyl-CoA + proton + Nicotinamide adenine dinucleotide - reduced ⇌ (S)-3-Hydroxyoctanoyl-CoA + Nicotinamide adenine dinucleotide  (cytosol)
   Genes: ((BAE61_RS27385 or BAE61_RS13120) and unknown gene) or (BAE61_RS27385 or BAE61_RS13120)

118. 3-hydroxyacyl-CoA dehydratase (3-hydroxyoctanoyl-CoA), EC 4.2.1.17
   (S)-3-Hydroxyoctanoyl-CoA ⇌ Water + trans-Oct-2-enoyl-CoA  (cytosol)
   Genes: BAE61_RS27385 or BAE61_RS13120

119. 3-hydroxyacyl-CoA dehydrogenase (3-oxodecanoyl-CoA), EC 1.1.1.35
   3-Oxodecanoyl-CoA + proton + Nicotinamide adenine dinucleotide - reduced ⇌ (S)-3-Hydroxydecanoyl-CoA + Nicotinamide adenine dinucleotide  (cytosol)
   Genes: ((BAE61_RS13120 or BAE61_RS27385) and unknown gene) or (BAE61_RS27385 or BAE61_RS13120)

120. 3-hydroxyacyl-CoA dehydratase (3-hydroxydecanoyl-CoA), EC 4.2.1.17
   (S)-3-Hydroxydecanoyl-CoA ⇌ trans-Dec-2-enoyl-CoA + Water  (cytosol)
   Genes: BAE61_RS13120 or BAE61_RS27385

121. 3-hydroxyacyl-CoA dehydrogenase (3-oxododecanoyl-CoA), EC 1.1.1.35
   3-Oxododecanoyl-CoA + proton + Nicotinamide adenine dinucleotide - reduced ⇌ (S)-3-Hydroxydodecanoyl-CoA + Nicotinamide adenine dinucleotide  (cytosol)
   Genes: ((BAE61_RS27385 or BAE61_RS13120) and unknown gene) or (BAE61_RS13120 or BAE61_RS27385)

122. 3-hydroxyacyl-CoA dehydratase (3-hydroxydodecanoyl-CoA), EC 4.2.1.17
   (S)-3-Hydroxydodecanoyl-CoA ⇌ trans-Dodec-2-enoyl-CoA + Water  (cytosol)
   Genes: BAE61_RS27385 or BAE61_RS13120

123. 3-hydroxyacyl-CoA dehydrogenase (3-oxotetradecanoyl-CoA), EC 1.1.1.35
   3-Oxotetradecanoyl-CoA + proton + Nicotinamide adenine dinucleotide - reduced ⇌ (S)-3-Hydroxytetradecanoyl-CoA + Nicotinamide adenine dinucleotide  (cytosol)
   Genes: (unknown gene and (BAE61_RS27385 or BAE61_RS13120)) or (BAE61_RS13120 or BAE61_RS27385)

124. 3-hydroxyacyl-CoA dehydratase (3-hydroxytetradecanoyl-CoA), EC 4.2.1.17
   (S)-3-Hydroxytetradecanoyl-CoA ⇌ Water + trans-Tetradec-2-enoyl-CoA  (cytosol)
   Genes: BAE61_RS27385 or BAE61_RS13120

125. 3-hydroxyacyl-CoA dehydrogenase (3-oxohexadecanoyl-CoA), EC 1.1.1.35
   3-oxopalmitoyl-CoA(4-) + proton + Nicotinamide adenine dinucleotide - reduced ⇌ (S)-3-Hydroxyhexadecanoyl-CoA + Nicotinamide adenine dinucleotide  (cytosol)
   Genes: (unknown gene and (BAE61_RS27385 or BAE61_RS13120)) or (BAE61_RS27385 or BAE61_RS13120)

126. 3-hydroxyacyl-CoA dehydratase (3-hydroxyhexadecanoyl-CoA), EC 4.2.1.17
   (S)-3-Hydroxyhexadecanoyl-CoA ⇌ Water + trans-Hexadec-2-enoyl-CoA  (cytosol)
   Genes: BAE61_RS13120 or BAE61_RS27385

127. 3-hydroxyadipyl-CoA dehydrogenase (NADH), EC 1.1.1.35
   (3S)-3-Hydroxyadipyl-CoA + Nicotinamide adenine dinucleotide → proton + Nicotinamide adenine dinucleotide - reduced + 3-Oxoadipyl-CoA  (cytosol)
   Genes: (unknown gene and (BAE61_RS27385 or BAE61_RS13120)) or (BAE61_RS27385 or BAE61_RS13120)

128. Palmitoyl Coenzyme A Hydrolase
   docosanoylcoa + Water ⇌ Coenzyme A + Behenic acid + proton  (cytosol)
   Genes: BAE61_RS18520 or BAE61_RS26470

129. Palmitoyl Coenzyme A Hydrolase, EC 3.1.2.2
   Water + tetracosanoyl-CoA (n-C24:0CoA) ⇌ Coenzyme A + proton + lignocerate  (cytosol)
   Genes: BAE61_RS26470 or BAE61_RS18520

130. RE3237
   Water + nervonyl coenzyme A ⇌ Coenzyme A + proton + nervonate  (cytosol)
   Genes: BAE61_RS18520 or BAE61_RS26470

131. RE3238
   11-cis-eicosenoyl-CoA + Water ⇌ Eicosenoic acid + Coenzyme A + proton  (cytosol)
   Genes: BAE61_RS18520 or BAE61_RS26470

132. RE3239
   cis-13-docosenoyl-CoA + Water ⇌ Coenzyme A + docosenoic acid (C22:1) + proton  (cytosol)
   Genes: BAE61_RS26470 or BAE61_RS18520

Genes: BAE61_RS00670, BAE61_RS00660, BAE61_RS00680, BAE61_RS27295, BAE61_RS10155, BAE61_RS27385, BAE61_RS13120, BAE61_RS23610, WP_001295492.1, BAE61_RS18520, BAE61_RS26470

Subsystem: Fatty acid synthesis